One subsystem of Path2Models BMID000000141616, a genome-scale metabolic model of Flavobacterium psychrophilum (strain JIP02/86 / ATCC 49511): 74 reactions and 54 genes.
The model assigns no subsystems; reactions are grouped by the KEGG pathway of their KEGG reaction, so a group may be only a fragment of its pathway. Arrows are two-way because the pipeline did not curate directions.

1. ATP:pyruvate 2-O-phosphotransferase, EC 2.7.1.40
   pyruvate + ATP <=> H(+) + ADP + phosphoenolpyruvate  (intracellular)
   Genes: FP0204 or FP1409

2. GTP:pyruvate 2-O-phosphotransferase, EC 2.7.1.40
   H(+) + pyruvate + GTP <=> H(+) + GDP(2-) + phosphoenolpyruvate  (intracellular)
   Genes: FP0204 or FP1409

3. 2'-Deoxyguanosine 5'-diphosphate:oxidized-thioredoxin 2'-oxidoreductase, EC 1.17.4.1
   thioredoxin + GDP(2-) <=> thioredoxin disulfide + H2O + dGDP  (intracellular)
   Genes: FP0457 or FP0458

4. ATP:dGMP phosphotransferase, EC 2.7.4.12, 2.7.4.8
   dGDP + ADP <=> ATP + dGMP(2-)  (intracellular)
   Genes: FP0348

5. 2'-Deoxyguanosine 5'-monophosphate phosphohydrolase, EC 3.1.3.2, 3.1.3.31, 3.1.3.5, 3.1.3.6, 3.6.1.11
   H2O + dGMP(2-) <=> 2'-deoxyguanosine + phosphate  (intracellular)
   Genes: FP1833 or FP2332

6. Deoxyguanosine:orthophosphate ribosyltransferase, EC 2.4.2.1, 2.4.2.4
   guanine + 2-deoxy-alpha-D-ribose 1-phosphate(2-) <=> 2'-deoxyguanosine + phosphate  (intracellular)
   Genes: FP1472

7. dGTP triphosphohydrolase, EC 3.1.5.1
   H2O + dGTP(3-) <=> H(+) + triphosphate(4-) + 2'-deoxyguanosine  (intracellular)
   Genes: FP0282

8. ATP:deoxyguanosine 5'-phosphotransferase, EC 2.7.1.113, 2.7.1.74
   H(+) + dGMP(2-) + ADP <=> ATP + 2'-deoxyguanosine  (intracellular)
   Genes: FP1833 or FP2332

9. 2'-Deoxyguanosine 5'-triphosphate diphosphohydrolase, EC 3.5.4.25, 3.6.1.-, 3.6.1.19, 3.6.1.23, 3.6.1.55, 3.6.1.56
   H2O + dGTP(3-) <=> H(+) + diphosphate(3-) + dGMP(2-)  (intracellular)
   Genes: FP1755 or FP1819

10. 5-phosphoribosylamine:diphosphate phospho-alpha-D-ribosyltransferase (glutamate-amidating), EC 2.4.2.14
   H2O + L-glutamine zwitterion + 5-phosphoribosyl diphosphate <=> diphosphate(3-) + 5-phosphonato-D-ribosylaminium(1-) + L-glutamate  (intracellular)
   Genes: FP0196

11. Xanthosine-5'-phosphate:L-glutamine amido-ligase (AMP-forming), EC 6.3.4.1, 6.3.5.2
   H2O + 5'-xanthylate(2-) + ATP + L-glutamine zwitterion <=> 2 H(+) + diphosphate(3-) + GMP(3-) + AMP + L-glutamate  (intracellular)
   Genes: FP1894

12. 5'-Phosphoribosylformylglycinamide:L-glutamine amido-ligase (ADP-forming), EC 6.3.5.3
   H2O + ATP + L-glutamine zwitterion + N(2)-formyl-N(1)-(5-phospho-D-ribosyl)glycinamide(2-) <=> H(+) + 2-(Formamido)-N1-(5-prime-phosphoribosyl)acetamidine + ADP + L-glutamate + phosphate  (intracellular)
   Genes: FP0695

13. 2-(Formamido)-N1-(5-phosphoribosyl)acetamidine cyclo-ligase (ADP-forming), EC 6.3.3.1
   H(+) + ATP + 2-(Formamido)-N1-(5-prime-phosphoribosyl)acetamidine <=> H(+) + 5-amino-1-(5-phosphonato-D-ribosyl)imidazol-3-ium + ADP + phosphate  (intracellular)
   Genes: FP0685 or MetaCyc_GJEP_1206_MONOMER

14. 5-amino-1-(5-phospho-D-ribosyl)imidazole:carbon-dioxide ligase (ADP-forming), EC 6.3.4.18
   2 H(+) + 5-carboxylatoamino-1-(5-O-phosphonato-D-ribosyl)imidazole(3-) + ADP + phosphate <=> ATP + 5-amino-1-(5-phosphonato-D-ribosyl)imidazol-3-ium + bicarbonate  (intracellular)
   Genes: FP1362

15. 1-(5-phospho-D-ribosyl)-5-amino-4-imidazolecarboxylate carboxy-lyase, EC 4.1.1.21
   2 H(+) + 5-amino-1-(5-phosphonato-D-ribosyl)imidazole-4-carboxylate <=> CO(2) + 5-amino-1-(5-phosphonato-D-ribosyl)imidazol-3-ium  (intracellular)
   Genes: MetaCyc_GJEP_2389_MONOMER or MetaCyc_GJEP_2390_MONOMER

16. Xanthosine-5'-phosphate:ammonia ligase (AMP-forming), EC 6.3.4.1, 6.3.5.2
   2 H(+) + diphosphate(3-) + GMP(3-) + AMP <=> NH4(+) + 5'-xanthylate(2-) + ATP  (intracellular)
   Genes: FP1894

17. Adenine aminohydrolase, EC 3.5.4.2
   H(+) + adenine + H2O <=> NH4(+) + hypoxanthine  (intracellular)
   Genes: FP1059

18. Deoxyinosine:orthophosphate ribosyltransferase, EC 2.4.2.1, 2.4.2.4
   hypoxanthine + 2-deoxy-alpha-D-ribose 1-phosphate(2-) <=> phosphate + 2'-deoxyinosine  (intracellular)
   Genes: FP1472

19. IMP:diphosphate phospho-D-ribosyltransferase, EC 2.4.2.8
   hypoxanthine + 5-phosphoribosyl diphosphate <=> diphosphate(3-) + IMP(2-)  (intracellular)
   Genes: FP1360

20. IMP:L-aspartate ligase (GDP-forming), EC 6.3.4.4
   H(+) + IMP(2-) + L-aspartate(1-) + GTP <=> 2 H(+) + GDP(2-) + N(6)-(1,2-dicarboxylatoethyl)-AMP(4-) + phosphate  (intracellular)
   Genes: FP1902

21. N6-(1,2-dicarboxyethyl)AMP AMP-lyase (fumarate-forming), EC 4.3.2.2
   AMP + fumarate(2-) <=> N(6)-(1,2-dicarboxylatoethyl)-AMP(4-)  (intracellular)
   Genes: FP1805 or MetaCyc_GJEP_3159_MONOMER

22. ATP:GMP phosphotransferase, EC 2.7.4.8
   H(+) + GMP(3-) + ATP <=> GDP(2-) + ADP  (intracellular)
   Genes: FP0348 or MetaCyc_GJEP_602_MONOMER

23. polyribonucleotide:phosphate guanylyltransferase, EC 2.7.7.8
   A 3'-phosphopolynucleotide + phosphate <=> GDP(2-) + A 3'-phosphopolynucleotide  (intracellular)
   Genes: FP2046

24. polyribonucleotide:phosphate adenylyltransferase, EC 2.7.7.8
   A 3'-phosphopolynucleotide + phosphate <=> A 3'-phosphopolynucleotide + ADP  (intracellular)
   Genes: FP2046

25. ATP:polynucleotide adenylyltransferase, EC 2.7.7.19, 2.7.7.48, 2.7.7.6
   ATP + A 3'-phosphopolynucleotide <=> diphosphate(3-) + A 3'-phosphopolynucleotide  (intracellular)
   Genes: FP1175 or FP1176 or FP1313

26. GTP:RNA guanylyltransferase (DNA-directed), EC 2.7.7.48, 2.7.7.6
   A 3'-phosphopolynucleotide + GTP <=> diphosphate(3-) + A 3'-phosphopolynucleotide  (intracellular)
   Genes: FP1175 or FP1176 or FP1313

27. Deoxyadenosine 5'-triphosphate:DNA deoxynucleotidyltransferase (DNA-directed), EC 2.7.7.7
   diphosphate(3-) + DNA <=> dATP + DNA  (intracellular)
   Genes: FP0011 or FP0290 or FP0341 or FP0943 or FP0965 or FP1053 or FP1091 or FP1195 or FP1438 or FP1915

28. ATP:dADP phosphotransferase, EC 2.7.4.6
   ATP + dADP <=> dATP + ADP  (intracellular)
   Genes: FP1409 or FP0204

29. dATP:pyruvate 2-O-phosphotransferase, EC 2.7.1.40
   pyruvate + dATP <=> H(+) + dADP + phosphoenolpyruvate  (intracellular)
   Genes: FP0204 or FP1409

30. 2'-Deoxyadenosine 5'-diphosphate:oxidized-thioredoxin 2'-oxidoreductase, EC 1.17.4.1
   thioredoxin + ADP <=> thioredoxin disulfide + H2O + dADP  (intracellular)
   Genes: FP0457 or FP0458

31. ATP:dAMP phosphotransferase, EC 2.7.4.11, 2.7.4.3
   dADP + ADP <=> ATP + dAMP  (intracellular)
   Genes: FP1359

32. 2'-Deoxyadenosine 5'-monophosphate phosphohydrolase, EC 3.1.3.5
   H2O + dAMP <=> 2'-deoxyadenosine + phosphate  (intracellular)
   Genes: FP1833 or FP2332

33. Deoxyadenosine:orthophosphate ribosyltransferase, EC 2.4.2.1, 2.4.2.4
   adenine + 2-deoxy-alpha-D-ribose 1-phosphate(2-) <=> 2'-deoxyadenosine + phosphate  (intracellular)
   Genes: FP1472

34. ATP:deoxyadenosine 5'-phosphotransferase, EC 2.7.1.74, 2.7.1.76
   H(+) + dAMP + ADP <=> ATP + 2'-deoxyadenosine  (intracellular)
   Genes: FP1833 or FP2332

35. dGTP:pyruvate 2-O-phosphotransferase, EC 2.7.1.40
   pyruvate + dGTP(3-) <=> H(+) + dGDP + phosphoenolpyruvate  (intracellular)
   Genes: FP0204 or FP1409

36. ATP:dGDP phosphotransferase, EC 2.7.4.6
   H(+) + ATP + dGDP <=> dGTP(3-) + ADP  (intracellular)
   Genes: FP1409 or FP0204

37. Deoxyguanosine 5'-triphosphate:DNA deoxynucleotidyltransferase (DNA-directed), EC 2.7.7.7
   diphosphate(3-) + DNA <=> dGTP(3-) + DNA  (intracellular)
   Genes: FP0011 or FP0290 or FP0341 or FP0943 or FP0965 or FP1053 or FP1091 or FP1195 or FP1438 or FP1915

38. XMP:pyrophosphate phosphoribosyltransferase, EC 2.4.2.22, 2.4.2.8
   9H-xanthine + 5-phosphoribosyl diphosphate <=> diphosphate(3-) + 5'-xanthylate(2-)  (intracellular)
   Genes: FP1360

39. GMP:diphosphate 5-phospho-alpha-D-ribosyltransferase, EC 2.4.2.22, 2.4.2.7, 2.4.2.8
   guanine + 5-phosphoribosyl diphosphate <=> diphosphate(3-) + GMP(3-)  (intracellular)
   Genes: FP1360

40. Guanosine 5'-monophosphate phosphohydrolase, EC 3.1.3.1, 3.1.3.2, 3.1.3.25, 3.1.3.31, 3.1.3.5, 3.1.3.6, 3.6.1.11
   guanosine + phosphate <=> GMP(3-) + H2O  (intracellular)
   Genes: FP1833 or FP2332

41. GTP diphosphohydrolase (diphosphate-forming), EC 3.5.4.25, 3.6.1.19, 3.6.1.55, 3.6.1.8, 3.6.1.9
   H2O + GTP <=> H(+) + diphosphate(3-) + GMP(3-)  (intracellular)
   Genes: FP1755 or FP1819

42. Inosine 5'-triphosphate pyrophosphohydrolase, EC 3.6.1.-, 3.6.1.19, 3.6.1.8
   H2O + ITP(3-) <=> H(+) + diphosphate(3-) + IMP(2-)  (intracellular)
   Genes: FP1755 or FP1819

43. Inosine 5'-monophosphate phosphohydrolase, EC 3.1.3.1, 3.1.3.31, 3.1.3.5
   inosine + phosphate <=> IMP(2-) + H2O  (intracellular)
   Genes: FP1833 or FP2332

44. IMP:NAD+ oxidoreductase, EC 1.1.1.205
   H(+) + NADH(2-) + 5'-xanthylate(2-) <=> IMP(2-) + H2O + NAD(+)  (intracellular)
   Genes: FP1820

45. IMP 1,2-hydrolase (decyclizing), EC 2.1.2.3, 3.5.4.10
   IMP(2-) + H2O <=> 5-formamido-1-(5-phospho-D-ribosyl)imidazole-4-carboxamide(2-)  (intracellular)
   Genes: FP2416

46. 10-Formyltetrahydrofolate:5'-phosphoribosyl-5-amino-4-imidazolecarboxamide formyltransferase, EC 2.1.2.3
   10-formyltetrahydrofolate(2-) + 5-amino-1-(5-phospho-D-ribosyl)imidazole-4-carboxamide(2-) <=> 5-formamido-1-(5-phospho-D-ribosyl)imidazole-4-carboxamide(2-) + (6S)-5,6,7,8-tetrahydrofolate  (intracellular)
   Genes: FP2416 or FP0199 or FP0411

47. 5-formaminoimidazole-4-carboxamide-1-beta-D-ribofuranosyl 5'-monophosphate synthetase, EC 6.3.4.-
   ATP + 5-amino-1-(5-phospho-D-ribosyl)imidazole-4-carboxamide(2-) + formate <=> 5-formamido-1-(5-phospho-D-ribosyl)imidazole-4-carboxamide(2-) + ADP + phosphate  (intracellular)
   Genes: FP2416

48. 10-Formyltetrahydrofolate:5'-phosphoribosylglycinamide formyltransferase, EC 2.1.2.2
   H(+) + N(2)-formyl-N(1)-(5-phospho-D-ribosyl)glycinamide(2-) + (6S)-5,6,7,8-tetrahydrofolate <=> 10-formyltetrahydrofolate(2-) + N(1)-(5-phospho-D-ribosyl)glycinamide(1-)  (intracellular)
   Genes: FP0199 or FP0411 or FP2416 or MetaCyc_GJEP_715_MONOMER

49. 5-Phospho-D-ribosylamine:glycine ligase (ADP-forming), EC 6.3.4.13
   H(+) + N(1)-(5-phospho-D-ribosyl)glycinamide(1-) + ADP + phosphate <=> glycine + ATP + 5-phosphonato-D-ribosylaminium(1-)  (intracellular)
   Genes: FP2473

50. 5'-Inosinate phosphoribohydrolase, EC 3.2.2.12
   hypoxanthine + D-ribose 5-phosphate <=> IMP(2-) + H2O  (intracellular)
   Genes: FP1360

51. XTP pyrophosphohydrolase, EC 3.6.1.-, 3.6.1.19
   H(+) + diphosphate(3-) + 5'-xanthylate(2-) <=> XTP(3-) + H2O  (intracellular)
   Genes: FP1755 or FP1819

52. 2'-Deoxyinosine-5'-triphosphate pyrophosphohydrolase, EC 3.6.1.-, 3.6.1.19
   dITP + H2O <=> H(+) + diphosphate(3-) + dIMP  (intracellular)
   Genes: FP1755 or FP1819

53. guanosine-3',5'-bis(diphosphate) 3'-diphosphohydrolase, EC 3.1.7.2
   H(+) + guanosine 3',5'-bis(diphosphate) + H2O <=> diphosphate(3-) + GDP(2-)  (intracellular)

54. ATP:GDP phosphotransferase, EC 2.7.4.6, 2.7.4.8
   H(+) + GTP + ADP <=> ATP + GDP(2-)  (intracellular)
   Genes: FP1409 or FP0204

55. AMP:diphosphate phospho-D-ribosyltransferase, EC 2.4.2.7, 2.4.2.8
   adenine + 5-phosphoribosyl diphosphate <=> diphosphate(3-) + AMP  (intracellular)

56. Xanthosine 5'-phosphate phosphohydrolase, EC 3.1.3.5
   H2O + 5'-xanthylate(2-) <=> xanthosine + phosphate  (intracellular)
   Genes: FP1833 or FP2332

57. Xanthosine:orthophosphate ribosyltransferase, EC 2.4.2.-, 2.4.2.1
   9H-xanthine + alpha-D-ribose 1-phosphate(2-) <=> xanthosine + phosphate  (intracellular)
   Genes: FP1472

58. inosine:phosphate alpha-D-ribosyltransferase, EC 2.4.2.1, 2.4.2.15, 2.4.2.44
   hypoxanthine + alpha-D-ribose 1-phosphate(2-) <=> inosine + phosphate  (intracellular)
   Genes: FP1472

59. ATP:D-ribose-5-phosphate diphosphotransferase, EC 2.7.6.1
   H(+) + AMP + 5-phosphoribosyl diphosphate <=> ATP + D-ribose 5-phosphate  (intracellular)
   Genes: FP0147

60. 1-(5'-Phosphoribosyl)-5-amino-4-(N-succinocarboxamide)-imidazole AMP-lyase, EC 4.3.2.2
   (2S)-2-[5-amino-1-(5-O-phosphonato-beta-D-ribosyl)imidazole-4-carboxamido]succinate <=> 5-amino-1-(5-phospho-D-ribosyl)imidazole-4-carboxamide(2-) + fumarate(2-)  (intracellular)
   Genes: FP1805 or MetaCyc_GJEP_3159_MONOMER

61. 1-(5-Phosphoribosyl)-5-amino-4-carboxyimidazole:L-aspartate ligase (ADP-forming), EC 6.3.2.6
   H(+) + (2S)-2-[5-amino-1-(5-O-phosphonato-beta-D-ribosyl)imidazole-4-carboxamido]succinate + ADP + phosphate <=> ATP + L-aspartate(1-) + 5-amino-1-(5-phosphonato-D-ribosyl)imidazole-4-carboxylate  (intracellular)
   Genes: FP1079

62. 5-carboxyamino-1-(5-phospho-D-ribosyl)imidazole carboxymutase, EC 5.4.99.18
   5-amino-1-(5-phosphonato-D-ribosyl)imidazole-4-carboxylate <=> 5-carboxylatoamino-1-(5-O-phosphonato-D-ribosyl)imidazole(3-)  (intracellular)
   Genes: FP1363

63. ATP:ADP phosphatransferase, EC 2.4.2.12, 2.7.4.6, 3.6.4.10
   ATP + ADP <=> ATP + ADP  (intracellular)
   Genes: FP1409 or FP0204

64. ATP:AMP phosphotransferase, EC 2.7.4.3
   AMP + ATP <=> 2 ADP  (intracellular)
   Genes: FP1359

65. ATP:IDP phosphotransferase, EC 2.7.4.6
   H(+) + ATP + IDP <=> ITP(3-) + ADP  (intracellular)
   Genes: FP1409

66. guanosine 3'-diphosphate 5'-triphosphate 5'-phosphohydrolase, EC 3.6.1.11, 3.6.1.40
   2 H(+) + guanosine 3',5'-bis(diphosphate) + phosphate <=> H(+) + guanosine 3'-diphosphate 5'-triphosphate + H2O  (intracellular)
   Genes: FP0968

67. ATP:GTP 3'-diphosphotransferase, EC 2.7.6.5
   H(+) + AMP + guanosine 3'-diphosphate 5'-triphosphate <=> ATP + GTP  (intracellular)
   Genes: FP1866 or MetaCyc_GJEP_3266_MONOMER

68. ATP:dIDP phosphotransferase, EC 2.7.4.6
   dIDP + ATP <=> dITP + ADP  (intracellular)
   Genes: FP1409

69. ATP:adenosine 5'-phosphotransferase, EC 2.7.1.20, 2.7.1.74
   H(+) + AMP + ADP <=> adenosine + ATP  (intracellular)
   Genes: FP1833 or FP2332

70. Adenosine 5'-monophosphate phosphohydrolase, EC 3.1.3.1, 3.1.3.2, 3.1.3.31, 3.1.3.5, 3.1.3.6, 3.6.1.11, 3.6.1.5, 3.6.1.9
   adenosine + phosphate <=> AMP + H2O  (intracellular)
   Genes: FP1833 or FP2332

71. Adenosine:phosphate alpha-D-ribosyltransferase, EC 2.4.2.1, 2.4.2.28
   adenosine + phosphate <=> adenine + alpha-D-ribose 1-phosphate(2-)  (intracellular)
   Genes: FP1472

72. Adenosine ribohydrolase, EC 3.2.2.1, 3.2.2.7, 3.2.2.8
   H2O + adenosine <=> adenine + beta-D-ribose  (intracellular)
   Genes: FP1472

73. guanosine:phosphate alpha-D-ribosyltransferase, EC 2.4.2.1, 2.4.2.15
   guanine + alpha-D-ribose 1-phosphate(2-) <=> guanosine + phosphate  (intracellular)
   Genes: FP1472

74. ATP phosphohydrolase, EC 3.6.3.6
   H2O + ATP <=> H(+) + ADP + phosphate  (intracellular)
   Genes: MetaCyc_GJEP_933_MONOMER or MetaCyc_GJEP_2007_MONOMER

Subsystem: Purine metabolism